ectoine biosynthesis in Phenylobacterium zucineum
Subsystem of Phenylobacterium-zucineum (paromita98/RECONSTRUCTION-OF-GENOME-SCALE-METABOLIC-MODEL), a genome-scale metabolic model of Phenylobacterium zucineum. It holds 5 reactions and 3 genes.

1. ATP:L-aspartate 4-phosphotransferase, EC 2.7.2.4
   ATP + L-Aspartate <-> ADP + 4-Phospho-L-aspartate  (cytosol)
   Genes: NC_011144_1_929450_928230
   KEGG R00480; MetaNetX MNXR96085

2. L-Aspartate-4-semialdehyde:NADP+ oxidoreductase (phosphorylating), EC 1.2.1.11
   Phosphate + NADP + L-Aspartate4-semialdehyde <-> H+ + NADPH + 4-Phospho-L-aspartate  (cytosol)
   Genes: NC_011144_1_93136_92144
   KEGG R02291; MetaNetX MNXR96039

3. L-2,4-diaminobutyrate:2-oxoglutarate 4-aminotransferase, EC 2.6.1.76
   L-Glutamate + L-Aspartate4-semialdehyde <-> 2-Oxoglutarate + L-2,4-Diaminobutyrate  (cytosol)
   Genes: NC_011144_1_1514384_1515604
   KEGG R06977; MetaNetX MNXR97074

4. L-2,4-diaminobutyrate acetyltransferase, EC 2.3.1.178
   Acetyl-CoA + L-2,4-Diaminobutyrate -> H+ + CoA + N-gamma-Acetyldiaminobutyrate  (cytosol)
   KEGG R06978; MetaNetX MNXR110695

5. Ectoine hydro-lyase, EC 4.2.1.108
   H2O + Ectoine -> N-gamma-Acetyldiaminobutyrate  (cytosol)
   KEGG R06979; MetaNetX MNXR110696